645462.3 (emmamglass/PATHGENN): Glycerolipid metabolism
Organism: Clostridioides difficile CD196
7 reactions and 14 genes.
The model file names no subsystems; reactions are grouped by the subsystem or pathway that their identifiers have in BiGG, VMH, KEGG or MetaCyc, so a group may be only a fragment of its pathway.
The model names genes by KEGG entries, such as cdc:CD196_2070. These are probably homologs, not this organism's own genes.

1. D-Glyceraldehyde:Nad+ Oxidoreductase, EC 1.2.1.3
   D-Glyceraldehyde + H2O + NAD -> Glycerate + NADH + 2 H+  (cytosol)
   Genes: cdc:CD196_2070

2. Monoacylglycerol Acylhydrolase, EC 3.1.1.23, 3.1.1.79
   Glyceride + H2O <-> Carboxylic acid + Glycerol + H+  (cytosol)
   Genes: cck:Ccar_06355 or pob:LPB03_09055

3. ATP:glycerol 3-phosphotransferase, EC 2.7.1.30
   ATP + Glycerol <-> Glycerol-3-phosphate + ADP + H+  (cytosol)
   Genes: cdc:CD196_1250 or cdc:CD196_0688

4. Acyl-Coa:1,2-Diacyl-Sn-Glycerol O-Acyltransferase, EC 2.3.1.20
   Triglyceride + CoA <-> Acyl-CoA + 1,2-Diacyl-sn-glycerol  (cytosol)
   Genes: sals:SLNWT_5536

5. ATP:1,2-diacylglycerol 3-phosphotransferase, EC 2.7.1.107
   1,2-Diacyl-sn-glycerol + ATP <-> 1,2-diacyl-sn-glycerol 3-phosphate + ADP + H+  (cytosol)
   Genes: pdc:CDIF630_02283 or apr:Apre_0330 or cdf:CD630_24390

6. UDPglucose:1,2-diacylglycerol 3-D-glucosyltransferase, EC 2.4.1.157, 2.4.1.336
   UDP-glucose + 1,2-Diacyl-sn-glycerol <-> Glcbeta1->3acyl2Gro + UDP  (cytosol)
   Genes: cdc:CD196_1208 or tur:AT726_09390 or cdc:CD196_0019 or mpz:Marpi_0366 or tnr:Thena_0183

7. Diglucosyl diacylglycerol synthase, EC 2.4.1.-, 2.4.1.315
   Glcbeta1->3acyl2Gro + UDP-glucose <-> Diglucosyl-diacylglycerol + UDP  (cytosol)
   Genes: cdc:CD196_1208 or tur:AT726_09390 or cdc:CD196_0019

Genes: pdc:CDIF630_02283, apr:Apre_0330, cdf:CD630_24390, cdc:CD196_2070, cck:Ccar_06355, pob:LPB03_09055, cdc:CD196_1208, tur:AT726_09390, cdc:CD196_0019, mpz:Marpi_0366, tnr:Thena_0183, cdc:CD196_1250, cdc:CD196_0688, sals:SLNWT_5536